blankName (saracardoso/Metabolic_Models): Fatty acid activation (cytosolic)
Organism: Homo sapiens
67 reactions and 17 genes.

- AMP + butyryl-CoA + PPi <=> ATP + butyrate + CoA in the cytosol. MAR00156 (EC 6.2.1.2), encoded by ACSM3 or ACSM2B or ACSM1 or ACSM5 or ACSM2A or ACSM4. KEGG R01176; MetaNetX MNXR106508.
- AMP + pentanoyl-CoA + PPi <=> ATP + CoA + valeric acid in the cytosol. MAR00165 (EC 6.2.1.2), encoded by ACSM3 or ACSM2B or ACSM1 or ACSM5 or ACSM2A or ACSM4.
- AMP + hexanoyl-CoA + PPi <=> ATP + CoA + hexanoic acid in the cytosol. MAR00168 (EC 6.2.1.2), encoded by ACSM3 or ACSM2B or ACSM1 or ACSM5 or ACSM2A or ACSM4.
- AMP + heptanoyl-CoA + PPi => ATP + CoA + heptylic acid in the cytosol. MAR00171 (EC 6.2.1.2), encoded by ACSM3 or ACSM2B or ACSM1 or ACSM5 or ACSM2A or ACSM4. Closed in the default model.
- AMP + octanoyl-CoA + PPi <=> ATP + CoA + octanoic acid in the cytosol. MAR00174 (EC 6.2.1.2), encoded by ACSM3 or ACSM2B or ACSM1 or ACSM5 or ACSM2A or ACSM4.
- AMP + nonanoyl-CoA + PPi => ATP + CoA + nonanoic acid in the cytosol. MAR00177 (EC 6.2.1.2), encoded by ACSM3 or ACSM2B or ACSM1 or ACSM5 or ACSM2A or ACSM4. Closed in the default model.
- AMP + decanoyl-CoA + PPi <=> ATP + CoA + decanoic acid in the cytosol. MAR00180 (EC 6.2.1.2), encoded by ACSM3 or ACSM2B or ACSM1 or ACSM5 or ACSM2A or ACSM4.
- AMP + PPi + undecanoyl-CoA => ATP + CoA + undecylic acid in the cytosol. MAR00184 (EC 6.2.1.2), encoded by ACSM3 or ACSM2B or ACSM1 or ACSM5 or ACSM2A or ACSM4. Closed in the default model.
- AMP + lauroyl-CoA + PPi => ATP + CoA + lauric acid in the cytosol. MAR00188 (EC 6.2.1.3), encoded by ACSL4 or ACSBG1 or ACSL3 or ACSBG2 or SLC27A2 or ACSL1 or ACSL6 or ACSL5 or MEIKIN. Closed in the default model.
- AMP + PPi + tridecanoyl-CoA => ATP + CoA + tridecylic acid in the cytosol. MAR00192 (EC 6.2.1.3), encoded by ACSL4 or ACSBG1 or ACSL3 or ACSBG2 or SLC27A2 or ACSL1 or ACSL6 or ACSL5 or MEIKIN. Closed in the default model.
- AMP + myristoyl-CoA + PPi <=> ATP + CoA + myristic acid in the cytosol. MAR00196 (EC 6.2.1.3), encoded by ACSL4 or ACSBG1 or ACSL3 or ACSBG2 or SLC27A2 or ACSL1 or ACSL6 or ACSL5 or MEIKIN. MetaNetX MNXR99145.
- (9E)-tetradecenoic acid + ATP + CoA <=> (9E)-tetradecenoyl-CoA + AMP + PPi in the cytosol. MAR00200 (EC 6.2.1.3), encoded by ACSL4 or ACSBG1 or ACSL3 or ACSBG2 or SLC27A2 or ACSL1 or ACSL6 or ACSL5 or MEIKIN.
- (7Z)-tetradecenoic acid + ATP + CoA => (7Z)-tetradecenoyl-CoA + AMP + PPi in the cytosol. MAR00204 (EC 6.2.1.3), encoded by ACSL4 or ACSBG1 or ACSL3 or ACSBG2 or SLC27A2 or ACSL1 or ACSL6 or ACSL5 or MEIKIN. Closed in the default model.
- 5-tetradecenoyl-CoA + AMP + PPi => ATP + CoA + physeteric acid in the cytosol. MAR00209 (EC 6.2.1.3), encoded by ACSL4 or ACSBG1 or ACSL3 or ACSBG2 or SLC27A2 or ACSL1 or ACSL6 or ACSL5 or MEIKIN. Closed in the default model.
- AMP + pentadecanoyl-CoA + PPi => ATP + CoA + pentadecylic acid in the cytosol. MAR00213 (EC 6.2.1.3), encoded by ACSL4 or ACSBG1 or ACSL3 or ACSBG2 or SLC27A2 or ACSL1 or ACSL6 or ACSL5 or MEIKIN. MetaNetX MNXR99150. Closed in the default model.
- AMP + palmitoyl-CoA + PPi <=> ATP + CoA + palmitate in the cytosol. MAR00217 (EC 6.2.1.3), encoded by ACSL4 or ACSBG1 or ACSL3 or ACSBG2 or SLC27A2 or ACSL1 or ACSL6 or ACSL5 or MEIKIN. PMID 8584017, 10548543, 17379924, 17681178, 10548543. KEGG R01280; MetaNetX MNXR99153.
- AMP + palmitoleoyl-CoA + PPi => ATP + CoA + palmitolate in the cytosol. MAR00226 (EC 6.2.1.3), encoded by ACSL4 or ACSBG1 or ACSL3 or ACSBG2 or SLC27A2 or ACSL1 or ACSL6 or ACSL5 or MEIKIN. PMID 8584017, 9784915, 10479480. Closed in the default model.
- 7-hexadecenoyl-CoA + AMP + PPi <=> 7-palmitoleic acid + ATP + CoA in the cytosol. MAR00233 (EC 6.2.1.3), encoded by ACSL4 or ACSBG1 or ACSL3 or ACSBG2 or SLC27A2 or ACSL1 or ACSL6 or ACSL5 or MEIKIN.
- AMP + heptadecanoyl-CoA + PPi <=> ATP + CoA + margaric acid in the cytosol. MAR00237 (EC 6.2.1.3), encoded by ACSL4 or ACSBG1 or ACSL3 or ACSBG2 or SLC27A2 or ACSL1 or ACSL6 or ACSL5 or MEIKIN.
- (10Z)-heptadecenoic acid + ATP + CoA => (10Z)-heptadecenoyl-CoA + AMP + PPi in the cytosol. MAR00241 (EC 6.2.1.3), encoded by ACSL4 or ACSBG1 or ACSL3 or ACSBG2 or SLC27A2 or ACSL1 or ACSL6 or ACSL5 or MEIKIN. Closed in the default model.
- 9-heptadecenoyl-CoA + AMP + PPi => 9-heptadecylenic acid + ATP + CoA in the cytosol. MAR00245 (EC 6.2.1.3), encoded by ACSL4 or ACSBG1 or ACSL3 or ACSBG2 or SLC27A2 or ACSL1 or ACSL6 or ACSL5 or MEIKIN. Closed in the default model.
- AMP + PPi + stearoyl-CoA <=> ATP + CoA + stearate in the cytosol. MAR00249 (EC 6.2.1.3), encoded by ACSL4 or ACSBG1 or ACOT2 or ACSL3 or ACSBG2 or SLC27A2 or ACSL1 or ACSL6 or ACOT4 or ACSL5 or MEIKIN. PMID 8584017.
- (13Z)-octadecenoic acid + ATP + CoA => (13Z)-octadecenoyl-CoA + AMP + PPi in the cytosol. MAR00255 (EC 6.2.1.3), encoded by ACSL4 or ACSBG1 or ACSL3 or ACSBG2 or SLC27A2 or ACSL1 or ACSL6 or ACSL5 or MEIKIN. Closed in the default model.
- (13Z)-octadecenoyl-CoA + AMP + PPi => (7Z)-octadecenoic acid + ATP + CoA in the cytosol. MAR00271 (EC 6.2.1.3), encoded by ACSL4 or ACSBG1 or ACSL3 or ACSBG2 or SLC27A2 or ACSL1 or ACSL6 or ACSL5 or MEIKIN. Closed in the default model.
- AMP + cis-vaccenoyl-CoA + PPi <=> ATP + cis-vaccenic acid + CoA in the cytosol. MAR00259 (EC 6.2.1.3), encoded by ACSL4 or ACSBG1 or ACSL3 or ACSBG2 or SLC27A2 or ACSL1 or ACSL6 or ACSL5 or MEIKIN.
- ATP + CoA + oleate => AMP + oleoyl-CoA + PPi in the cytosol. MAR00263 (EC 6.2.1.3), encoded by ACSL4 or ACSBG1 or ACSL3 or ACSBG2 or SLC27A2 or ACSL1 or ACSL6 or ACSL5 or MEIKIN. PMID 8584017. MetaNetX MNXR99168.
- (9E)-octadecenoyl-CoA + AMP + PPi => ATP + CoA + elaidate in the cytosol. MAR00267 (EC 6.2.1.3), encoded by ACSL4 or ACSBG1 or ACSL3 or ACSBG2 or SLC27A2 or ACSL1 or ACSL6 or ACSL5 or MEIKIN. Closed in the default model.
- (6Z,9Z)-octadecadienoic acid + ATP + CoA <=> (6Z,9Z)-octadecadienoyl-CoA + AMP + PPi in the cytosol. MAR00275 (EC 6.2.1.3), encoded by ACSL4 or ACSBG1 or ACSL3 or ACSBG2 or SLC27A2 or ACSL1 or ACSL6 or ACSL5 or MEIKIN.
- AMP + nonadecanoyl-CoA + PPi <=> ATP + CoA + nonadecylic acid in the cytosol. MAR00279 (EC 6.2.1.3), encoded by ACSL4 or ACSBG1 or ACSL3 or ACSBG2 or SLC27A2 or ACSL1 or ACSL6 or ACSL5 or MEIKIN.
- AMP + eicosanoyl-CoA + PPi <=> ATP + CoA + eicosanoate in the cytosol. MAR00283 (EC 6.2.1.3), encoded by ACSL4 or ACSBG1 or ACSL3 or ACSBG2 or SLC27A2 or ACSL1 or ACSL6 or ACSL5 or MEIKIN. Rhea 46211, 46208; MetaNetX MNXR99181.
- (13Z)-eicosenoic acid + ATP + CoA <=> (13Z)-eicosenoyl-CoA + AMP + PPi in the cytosol. MAR00289 (EC 6.2.1.3), encoded by ACSL4 or ACSBG1 or ACSL3 or ACSBG2 or SLC27A2 or ACSL1 or ACSL6 or ACSL5 or MEIKIN.
- (11Z)-eicosenoyl-CoA + AMP + PPi => ATP + cis-gondoic acid + CoA in the cytosol. MAR00293 (EC 6.2.1.3), encoded by ACSL4 or ACSBG1 or ACSL3 or ACSBG2 or SLC27A2 or ACSL1 or ACSL6 or ACSL5 or MEIKIN. Closed in the default model.
- 9-eicosenoic acid + ATP + CoA => 9-eicosenoyl-CoA + AMP + PPi in the cytosol. MAR00297 (EC 6.2.1.3), encoded by ACSL4 or ACSBG1 or ACSL3 or ACSBG2 or SLC27A2 or ACSL1 or ACSL6 or ACSL5 or MEIKIN. Closed in the default model.
- (8Z,11Z)-eicosadienoyl-CoA + AMP + PPi <=> 8,11-eicosadienoic acid + ATP + CoA in the cytosol. MAR00301 (EC 6.2.1.3), encoded by ACSL4 or ACSBG1 or ACSL3 or ACSBG2 or SLC27A2 or ACSL1 or ACSL6 or ACSL5 or MEIKIN.
- (5Z,8Z,11Z)-eicosatrienoyl-CoA + AMP + PPi => ATP + CoA + mead acid in the cytosol. MAR00305 (EC 6.2.1.3), encoded by ACSL4 or ACSBG1 or ACSL3 or ACSBG2 or SLC27A2 or ACSL1 or ACSL6 or ACSL5 or MEIKIN. Closed in the default model.
- AMP + heneicosanoyl-CoA + PPi <=> ATP + CoA + henicosanoic acid in the cytosol. MAR00309 (EC 6.2.1.3), encoded by ACSL4 or ACSBG1 or ACSL3 or ACSBG2 or SLC27A2 or ACSL1 or ACSL6 or ACSL5 or MEIKIN.
- AMP + docosanoyl-CoA + PPi <=> ATP + behenic acid + CoA in the cytosol. MAR00313 (EC 6.2.1.3), encoded by ACSL4 or ACSBG1 or ACSL3 or ACSBG2 or SLC27A2 or ACSL1 or ACSL6 or ACSL5 or MEIKIN.
- (13Z)-docosenoyl-CoA + AMP + PPi <=> ATP + cis-erucic acid + CoA in the cytosol. MAR00319 (EC 6.2.1.3), encoded by ACSL4 or ACSBG1 or ACSL3 or ACSBG2 or SLC27A2 or ACSL1 or ACSL6 or ACSL5 or MEIKIN.
- (11Z)-docosenoyl-CoA + AMP + PPi <=> ATP + cis-cetoleic acid + CoA in the cytosol. MAR00323 (EC 6.2.1.3), encoded by ACSL4 or ACSBG1 or ACSL3 or ACSBG2 or SLC27A2 or ACSL1 or ACSL6 or ACSL5 or MEIKIN.
- AMP + PPi + tricosanoyl-CoA <=> ATP + CoA + tricosanoic acid in the cytosol. MAR00327 (EC 6.2.1.3), encoded by ACSL4 or ACSBG1 or ACSL3 or ACSBG2 or SLC27A2 or ACSL1 or ACSL6 or ACSL5 or MEIKIN.
- AMP + PPi + tetracosanoyl-CoA <=> ATP + CoA + lignocerate in the cytosol. MAR00331 (EC 6.2.1.3), encoded by ACSL4 or ACSBG1 or ACSL3 or ACSBG2 or SLC27A2 or ACSL1 or ACSL6 or ACSL5 or MEIKIN.
- (15Z)-tetracosenoyl-CoA + AMP + PPi <=> ATP + CoA + nervonic acid in the cytosol. MAR00337 (EC 6.2.1.3), encoded by ACSL4 or ACSBG1 or ACSL3 or ACSBG2 or SLC27A2 or ACSL1 or ACSL6 or ACSL5 or MEIKIN.
- AMP + hexacosanoyl-CoA + PPi <=> ATP + cerotic acid + CoA in the cytosol. MAR00341 (EC 6.2.1.3), encoded by ACSL4 or ACSBG1 or ACSL3 or ACSBG2 or SLC27A2 or ACSL1 or ACSL6 or ACSL5 or MEIKIN.
- AMP + hexacosenoyl-CoA + PPi => ATP + CoA + ximenic acid in the cytosol. MAR00345 (EC 6.2.1.3), encoded by ACSL4 or ACSBG1 or ACSL3 or ACSBG2 or SLC27A2 or ACSL1 or ACSL6 or ACSL5 or MEIKIN. Closed in the default model.
- AMP + linolenoyl-CoA + PPi <=> ATP + CoA + linolenate in the cytosol. MAR00349 (EC 6.2.1.3), encoded by ACSL4 or ACSBG1 or ACSL3 or ACSBG2 or SLC27A2 or ACSL1 or ACSL6 or ACSL5 or MEIKIN.
- (6Z,9Z,12Z,15Z)-octadecatetraenoyl-CoA + AMP + PPi <=> ATP + CoA + stearidonic acid in the cytosol. MAR00353 (EC 6.2.1.3), encoded by ACSL4 or ACSBG1 or ACSL3 or ACSBG2 or SLC27A2 or ACSL1 or ACSL6 or ACSL5 or MEIKIN.
- (8Z,11Z,14Z,17Z)-eicosatetraenoyl-CoA + AMP + PPi => ATP + CoA + omega-3-arachidonic acid in the cytosol. MAR00357 (EC 6.2.1.3), encoded by ACSL4 or ACSBG1 or ACSL3 or ACSBG2 or SLC27A2 or ACSL1 or ACSL6 or ACSL5 or MEIKIN. Closed in the default model.
- (5Z,8Z,11Z,14Z,17Z)-eicosapentaenoyl-CoA + AMP + PPi <=> ATP + CoA + EPA in the cytosol. MAR00361 (EC 6.2.1.3), encoded by ACSL4 or ACSBG1 or ACSL3 or ACSBG2 or SLC27A2 or ACSL1 or ACSL6 or ACSL5 or MEIKIN. PMID 10479480, 9784915, 10479480, 9784915.
- (7Z,10Z,13Z,16Z,19Z)-docosapentaenoyl-CoA + AMP + PPi => ATP + CoA + DPA in the cytosol. MAR00365 (EC 6.2.1.3), encoded by ACSL4 or ACSBG1 or ACSL3 or ACSBG2 or SLC27A2 or ACSL1 or ACSL6 or ACSL5 or MEIKIN. Closed in the default model.
- (9Z,12Z,15Z,18Z,21Z)-TPA + ATP + CoA <=> (9Z,12Z,15Z,18Z,21Z)-tetracosapentaenoyl-CoA + AMP + PPi in the cytosol. MAR00369 (EC 6.2.1.3), encoded by ACSL4 or ACSBG1 or ACSL3 or ACSBG2 or SLC27A2 or ACSL1 or ACSL6 or ACSL5 or MEIKIN.
- (6Z,9Z,12Z,15Z,18Z,21Z)-THA + ATP + CoA <=> (6Z,9Z,12Z,15Z,18Z,21Z)-tetracosahexaenoyl-CoA + AMP + PPi in the cytosol. MAR00373 (EC 6.2.1.3), encoded by ACSL4 or ACSBG1 or ACSL3 or ACSBG2 or SLC27A2 or ACSL1 or ACSL6 or ACSL5 or MEIKIN. PMID 9784915, 9784915.
- (4Z,7Z,10Z,13Z,16Z,19Z)-docosahexaenoyl-CoA + AMP + PPi => ATP + CoA + DHA in the cytosol. MAR00377 (EC 6.2.1.3), encoded by ACSL4 or ACSBG1 or ACSL3 or ACSBG2 or SLC27A2 or ACSL1 or ACSL6 or ACSL5 or MEIKIN. Closed in the default model.
- (11Z,14Z,17Z)-eicosatrienoic acid + ATP + CoA => (11Z,14Z,17Z)-eicosatrienoyl-CoA + AMP + PPi in the cytosol. MAR00381 (EC 6.2.1.3), encoded by ACSL4 or ACSBG1 or ACSL3 or ACSBG2 or SLC27A2 or ACSL1 or ACSL6 or ACSL5 or MEIKIN. Closed in the default model.
- 13,16,19-docosatrienoic acid + ATP + CoA <=> 13,16,19-docosatrienoyl-CoA + AMP + PPi in the cytosol. MAR00385 (EC 6.2.1.3), encoded by ACSL4 or ACSBG1 or ACSL3 or ACSBG2 or SLC27A2 or ACSL1 or ACSL6 or ACSL5 or MEIKIN.
- 10,13,16,19-docosatetraenoic acid + ATP + CoA <=> 10,13,16,19-docosatetraenoyl-CoA + AMP + PPi in the cytosol. MAR00389 (EC 6.2.1.3), encoded by ACSL4 or ACSBG1 or ACSL3 or ACSBG2 or SLC27A2 or ACSL1 or ACSL6 or ACSL5 or MEIKIN.
- 12,15,18,21-tetracosatetraenoic acid + ATP + CoA <=> 12,15,18,21-tetracosatetraenoyl-CoA + AMP + PPi in the cytosol. MAR00393 (EC 6.2.1.3), encoded by ACSL4 or ACSBG1 or ACSL3 or ACSBG2 or SLC27A2 or ACSL1 or ACSL6 or ACSL5 or MEIKIN.
- AMP + linoleoyl-CoA + PPi <=> ATP + CoA + linoleate in the cytosol. MAR00397 (EC 6.2.1.3), encoded by ACSL4 or ACSBG1 or ACSL3 or ACSBG2 or SLC27A2 or ACSL1 or ACSL6 or ACSL5 or MEIKIN. PMID 8584017. MetaNetX MNXR99175.
- AMP + gamma-linolenoyl-CoA + PPi <=> ATP + CoA + gamma-linolenate in the cytosol. MAR00401 (EC 6.2.1.3), encoded by ACSL4 or ACSBG1 or ACSL3 or ACSBG2 or SLC27A2 or ACSL1 or ACSL6 or ACSL5 or MEIKIN. PMID 8584017.
- AMP + dihomo-gamma-linolenoyl-CoA + PPi <=> ATP + CoA + dihomo-gamma-linolenate in the cytosol. MAR00405 (EC 6.2.1.3), encoded by ACSL4 or ACSBG1 or ACSL3 or ACSBG2 or SLC27A2 or ACSL1 or ACSL6 or ACSL5 or MEIKIN.
- AMP + arachidonyl-CoA + PPi => arachidonate + ATP + CoA in the cytosol. MAR00409 (EC 6.2.1.3), encoded by ACSL4 or ACSBG1 or ACSL3 or ACSBG2 or SLC27A2 or ACSL1 or ACSL6 or ACSL5 or MEIKIN. PMID 8584017, 12525535, 11889465. KEGG R01598; MetaNetX MNXR99183. Closed in the default model.
- (7Z,10Z,13Z,16Z)-docosatetraenoyl-CoA + AMP + PPi => adrenic acid + ATP + CoA in the cytosol. MAR00413 (EC 6.2.1.3), encoded by ACSL4 or ACSBG1 or ACSL3 or ACSBG2 or SLC27A2 or ACSL1 or ACSL6 or ACSL5 or MEIKIN. Closed in the default model.
- (9Z,12Z,15Z,18Z)-TTA + ATP + CoA <=> (9Z,12Z,15Z,18Z)-tetracosatetraenoyl-CoA + AMP + PPi in the cytosol. MAR00417 (EC 6.2.1.3), encoded by ACSL4 or ACSBG1 or ACSL3 or ACSBG2 or SLC27A2 or ACSL1 or ACSL6 or ACSL5 or MEIKIN.
- (6Z,9Z,12Z,15Z,18Z)-TPA + ATP + CoA <=> (6Z,9Z,12Z,15Z,18Z)-tetracosapentaenoyl-CoA + AMP + PPi in the cytosol. MAR00421 (EC 6.2.1.3), encoded by ACSL4 or ACSBG1 or ACSL3 or ACSBG2 or SLC27A2 or ACSL1 or ACSL6 or ACSL5 or MEIKIN. PMID 10479480, 9784915, 10479480, 9784915.
- (4Z,7Z,10Z,13Z,16Z)-DPA + ATP + CoA => (4Z,7Z,10Z,13Z,16Z)-docosapentaenoyl-CoA + AMP + PPi in the cytosol. MAR00425 (EC 6.2.1.3), encoded by ACSL4 or ACSBG1 or ACSL3 or ACSBG2 or SLC27A2 or ACSL1 or ACSL6 or ACSL5 or MEIKIN. Closed in the default model.
- (11Z,14Z)-eicosadienoic acid + ATP + CoA => (11Z,14Z)-eicosadienoyl-CoA + AMP + PPi in the cytosol. MAR00429 (EC 6.2.1.3), encoded by ACSL4 or ACSBG1 or ACSL3 or ACSBG2 or SLC27A2 or ACSL1 or ACSL6 or ACSL5 or MEIKIN. Closed in the default model.
- (13Z,16Z)-docosadienoic acid + ATP + CoA <=> (13Z,16Z)-docosadienoyl-CoA + AMP + PPi in the cytosol. MAR00433 (EC 6.2.1.3), encoded by ACSL4 or ACSBG1 or ACSL3 or ACSBG2 or SLC27A2 or ACSL1 or ACSL6 or ACSL5 or MEIKIN.
- 10,13,16-docosatrienoyl-CoA + AMP + PPi <=> 10,13,16-docosatriynoic acid + ATP + CoA in the cytosol. MAR00437 (EC 6.2.1.3), encoded by ACSL4 or ACSBG1 or ACSL3 or ACSBG2 or SLC27A2 or ACSL1 or ACSL6 or ACSL5 or MEIKIN.